One subsystem of Path2Models BMID000000140857, a genome-scale metabolic model of Lactococcus lactis subsp. lactis (strain IL1403): 6 reactions and 6 genes.
The model assigns no subsystems; reactions are grouped by the KEGG pathway of their KEGG reaction, so a group may be only a fragment of its pathway. Arrows are two-way because the pipeline did not curate directions.

1. ATP:D-glucose 6-phosphotransferase, EC 2.7.1.1, 2.7.1.2
   H(+) + beta-D-glucose 6-phosphate(2-) + ADP <=> ATP + D-glucopyranose  (intracellular)
   Genes: L84096
   KEGG R00299

2. 1D-myo-Inositol 3-phosphate phosphohydrolase, EC 3.1.3.25
   H2O + 1D-myo-inositol 3-phosphate(2-) <=> myo-inositol + phosphate  (intracellular)
   Genes: L133367
   KEGG R01187

3. dTDP-6-deoxy-L-talose:NADP+ 4-oxidoreductase, EC 1.1.1.133, 1.1.1.134
   H(+) + dTDP-4-dehydro-6-deoxy-L-mannose(2-) + NADPH <=> NADP(+) + dTDP-6-deoxy-beta-L-mannose  (intracellular)
   Genes: L320
   KEGG R02776, R02777

4. dTDP-4-dehydro-6-deoxy-D-glucose 3,5-epimerase, EC 5.1.3.13
   dTDP-4-dehydro-6-deoxy-L-mannose(2-) <=> dTDP-4-dehydro-6-deoxy-alpha-D-glucose  (intracellular)
   Genes: L198323
   KEGG R06514

5. dTDPglucose 4,6-hydro-lyase, EC 4.2.1.46
   H2O + dTDP-4-dehydro-6-deoxy-alpha-D-glucose <=> dTDP-alpha-D-glucose  (intracellular)
   Genes: L199221
   KEGG R06513

6. dTTP:alpha-D-glucose-1-phosphate thymidylyltransferase, EC 2.7.7.24, 2.7.7.33
   H(+) + diphosphate(3-) + dTDP-alpha-D-glucose <=> H(+) + dTTP(3-) + alpha-D-glucose 1-phosphate(2-)  (intracellular)
   Genes: L197041
   KEGG R02328

Subsystem: Streptomycin biosynthesis